# Cardiolipin Biosynthesis CL(16:0/16:0/18:1(9Z)/22:0) (SMP0011597, PW012455)

Organism: Saccharomyces cerevisiae
Category: Metabolite Pathway / Metabolic

## Reactions and transport
1. Hydrogen Ion + Glycerone phosphate + NADPH => NADP + Glycerol 3-phosphate
2. (2E)-Hexadecenoyl-CoA + Glycerol 3-phosphate => Coenzyme A + 1-palmitoylglycerol 3-phosphate; catalyst: Glycerol-3-phosphate O-acyltransferase (GPT2, SCT1)
3. Palmityl-CoA + 1-palmitoylglycerol 3-phosphate => Coenzyme A + PA(16:0/16:0); catalyst: oleoyl-CoA: lysophosphatidate acyltransferase (LOA1, ALE1, TGL4, SLC1, TGL5)
4. Transport: PA(16:0/16:0) [Mitochondrial Outer Membrane] => PA(16:0/16:0) [Inner Membrane]; transporter: Ups1/Mdm35p heterodimer (UPS1, MDM35)
5. Transport: PA(16:0/16:0) [Endoplasmic Reticulum] => PA(16:0/16:0) [Mitochondrial Outer Membrane]; transporter: ERMES COMPLEX (MMM1, MDM12, MDM10, MDM34)
6. Cytidine triphosphate + Hydrogen Ion + PA(16:0/16:0) => Pyrophosphate + CDP-DG(16:0/16:0); catalyst: Phosphatidate cytidylyltransferase (CDS1, TAM41); EC 2.7.7.41
7. Glycerol 3-phosphate + CDP-DG(16:0/16:0) => Cytidine monophosphate + PGP(16:0/16:0) + Hydrogen Ion; catalyst: CDP-diacylglycerol--glycerol-3-phosphate 3-phosphatidyltransferase (PGS1); EC 2.7.8.5
8. Water + PGP(16:0/16:0) => PG(16:0/16:0) + Phosphate; catalyst: Phosphatidylglycerophosphatase GEP4, mitochondrial (GEP4); EC 3.1.3.27
9. PG(16:0/16:0) + CDP-DG(18:1(9Z)/22:0) => Cytidine monophosphate + Hydrogen Ion + CL(16:0/16:0/18:1(9Z)/22:0); catalyst: Cardiolipin synthase (CMP-forming) (CRD1); EC 2.7.8.41
10. CL(16:0/16:0/18:1(9Z)/22:0) => CL(16:0/16:0/18:1(9Z)/22:0) (the change is not specified)
11. CL(16:0/16:0/18:1(9Z)/22:0) => 1-MLCL(0:0/16:0/16:0/16:0); catalyst: lipase Cldp1 (CENPK1137D_3078)
12. 1-MLCL(0:0/16:0/16:0/16:0) => 2-MLCL(16:0/16:0/16:0/0:0)
13. 2-MLCL(16:0/16:0/16:0/0:0) => 2-MLCL(16:0/16:0/16:0/0:0) (the change is not specified)
14. 2-MLCL(16:0/16:0/16:0/0:0) => CL(16:0/16:0/18:1(9Z)/22:0); catalyst: transacylase Taz1p (CENPK1137D_1833)

## Proteins
Glycerol-3-phosphate O-acyltransferase 2 (GPT2, P36148); Glycerol-3-phosphate O-acyltransferase 1 (SCT1, P32784); acyl-CoA:lyso-phospholipid acyltransferase (ALE1, Q08548); Probable 1-acyl-sn-glycerol-3-phosphate acyltransferase (SLC1, P33333); Lipase 4 (TGL4, P36165); Lysophosphatidic acid:oleoyl-CoA acyltransferase 1 (LOA1, Q06508); Lipase 5 (TGL5, Q12043); CDP-diacylglycerol--glycerol-3-phosphate 3-phosphatidyltransferase (PGS1, P25578); Phosphatidate cytidylyltransferase, mitochondrial (TAM41, P53230); Phosphatidylglycerophosphatase GEP4, mitochondrial (GEP4, P38812); Protein UPS1, mitochondrial (UPS1, Q05776); Mitochondrial distribution and morphology protein 34 (MDM34, P53083); Phosphatidate cytidylyltransferase (CDS1, P38221); Mitochondrial distribution and morphology protein 35 (MDM35, O60200); Maintenance of mitochondrial morphology protein 1 (MMM1, P41800); Mitochondrial distribution and morphology protein 10 (MDM10, P18409); Mitochondrial distribution and morphology protein 12 (MDM12, Q92328); Cardiolipin synthase (CMP-forming) (CRD1, Q07560); lipase Cldp1 (CENPK1137D_3078, N1P9W4); transacylase Taz1p (CENPK1137D_1833, N1NWI7)

## Metabolites
(2E)-Hexadecenoyl-CoA; 1-MLCL(0:0/16:0/16:0/16:0); 1-palmitoylglycerol 3-phosphate; 2-MLCL(16:0/16:0/16:0/0:0); CDP-DG(16:0/16:0); CDP-DG(18:1(9Z)/22:0); CL(16:0/16:0/18:1(9Z)/22:0); Coenzyme A; Cytidine monophosphate; Cytidine triphosphate; Glycerol 3-phosphate; Glycerone phosphate; Hydrogen Ion; NADP; NADPH; PA(16:0/16:0); PG(16:0/16:0); PGP(16:0/16:0); Palmityl-CoA; Phosphate; Pyrophosphate; Water

## Summary
The biosynthesis of cardiolipin (CL) begins in the endoplasmic reticulum. Glycerone phosphate interacts with an NADPH resulting in the release of NADP and glycerol 3-phosphate. Glycerol 3-phosphate reacts with glycerol-3-phosphate O-acyltransferase resulting in the release of 1-acyl-sn-glycerol 3-phosphate (lysophosphatidic acid or LysoPA). The resulting compound reacts with an acyl-CoA via lysophosphatidate acyltransferase, resulting in the release of a phosphatidic acid (PA or 1,2-diacyl-sn-glycerol 3-phosphate). Phosphatidic acid is transported to the mitochondrial outer membrane. Once in, it gets transported into the mitochondrial inner membrane. The phosphatidic acid reacts with cytidine triphosphate through a phosphatidate cytidyltransferase resulting in the release of a CDP-diacylglycerol (CDP-DG). The resulting compound reacts with a glycerol 3-phosphate through a CDP-diacylglycerol-glycerol-3-phosphate 3-phosphatidyltransferase resulting in the release of cytidine monophosphate and phosphatidylglycerophosphate (PGP). PGP reacts with phosphatidylglycerophosphatase GEP4 resulting in the release of phosphatidylglycerol (PG). PG reacts with a CDP-DG through a cardiolipin synthase resulting in the release of CL and cytidine monophosphate. Cardiolipin remodelling begins with the removal of an acyl chain to form 1-monolysocardiolipin (1-MLCL) via the lipase Cld1p. This is followed by the enzyme Taz1p transferring an acyl chain from a phospholipid (e.g. phosphatidylcholine) to reform cardiolipin.

## References
PMID 8196651, PMID 7961476, PMID 15210723, PMID 7476212, PMID 8789261, PMID 9169874, PMID 11544256, PMID 8196765, PMID 24374639, PMID 7608137, PMID 1332308, PMID 8972579, PMID 8203164